One subsystem of AGORA2 Bacillus thuringiensis serovar kurstaki str HD73, a genome-scale metabolic model of Bacillus thuringiensis serovar kurstaki str HD73, version 2.01: 25 reactions and 22 genes.

- FADH2 + Ubiquinone-8 ⇌ FAD + Ubiquinol-8 in the cytosol. succinate dehyrdogenase (EC 1.3.99.1), encoded by (HD73_RS23950 and HD73_RS23945) or HD73_RS23955.
- 3-Carboxy-1-hydroxypropyl-ThPP + lipoamide ⇌ S-Succinyldihydrolipoamide + Thiamine diphosphate in the cytosol. 3-Carboxy-1-hydroxypropyl-ThPP:lipoamide (EC 1.2.4.2), encoded by 1279365.3.1483_12.peg or 1279365.3.1484_11.peg.
- 2-Oxoglutarate + H+ + Thiamine diphosphate → 3-Carboxy-1-hydroxypropyl-ThPP + CO2 in the cytosol. 2-oxoglutarate dehydrogenase (EC 1.2.4.2), encoded by 1279365.3.1483_12.peg or 1279365.3.1484_11.peg.
- Citrate ⇌ Isocitrate in the cytosol. Aconitase (EC 4.2.1.3), no gene assigned.
- cis-Aconitate + H2O ⇌ Isocitrate in the cytosol. aconitase (half-reaction B, Isocitrate hydro-lyase) (EC 4.2.1.3), encoded by HD73_RS19375 and HD73_RS19375.
- Isocitrate + NADP+ → 2-Oxoglutarate + CO2 + NADPH in the cytosol. Isocitrate Dehydrogenase (NADP) (EC 1.1.1.42), encoded by 1279365.3.4890_7.peg.
- CO2 + Reduced ferredoxin + Succinyl-CoA ⇌ 2-Oxoglutarate + CoA + Oxidized ferredoxin + H+ in the cytosol. 2-oxoglutarate synthase (rev) (EC 1.2.7.3), encoded by 1279365.3.4061_14.peg.
- Isocitrate → glyoxylate + Succinate in the cytosol. Isocitrate lyase (EC 4.1.3.1), encoded by 1279365.3.1284_41.peg.
- FAD + Succinate ⇌ FADH2 + Fumarate in the cytosol. succinate dehydrogenase (EC 1.3.5.2), no gene assigned.
- Fumarate + Ubiquinol-8 → Ubiquinone-8 + Succinate in the cytosol. fumarate reductase (EC 1.3.99.1), no gene assigned.
- Ubiquinone-8 + Succinate → Fumarate + Ubiquinol-8 in the cytosol. succinate dehydrogenase (irreversible) (EC 1.3.5.2), encoded by 1279365.3.4810_28.peg or 1279365.3.4811_27.peg or 1279365.3.4812_32.peg.
- Fumarate + H2O ⇌ L-malate in the cytosol. Fumarase (EC 4.2.1.2), encoded by 1279365.3.1951_36.peg or 1279365.3.555_34.peg.
- FAD + L-malate → FADH2 + Oxaloacetate in the cytosol. (S)-Malate:FAD oxidoreductase, irreversible, encoded by HD73_RS15180.
- Acetyl-CoA + H2O + Oxaloacetate → Citrate + CoA + H+ in the cytosol. citrate synthase (EC 2.3.3.1, 2.3.3.16, 2.3.3.3), no gene assigned.
- Citrate ⇌ cis-Aconitate + H2O in the cytosol. aconitase (half-reaction A, Citrate hydro-lyase) (EC 4.2.1.3), encoded by HD73_RS19375 and HD73_RS19375.
- Citrate → Acetate + Oxaloacetate in the cytosol. Citrate Lyase (EC 4.1.3.6), no gene assigned.
- L-malate + NAD+ ⇌ H+ + NADH + Oxaloacetate in the cytosol. Malate Dehydrogenase (EC 1.1.1.299, 1.1.1.37), encoded by 1279365.3.4889_38.peg.
- Citrate + CoA + H+ ⇌ Acetyl-CoA + H2O + Oxaloacetate in the cytosol. Oxaloacetate synthase, reversible (EC 2.3.3.1, 2.3.3.3, 4.1.3.7), encoded by 1279365.3.4891.peg.
- ATP + Oxaloacetate → ADP + CO2 + Phosphoenolpyruvate in the cytosol. phosphoenolpyruvate carboxykinase (EC 4.1.1.49), encoded by HD73_RS25265.
- L-malate + Ubiquinone-8 → Oxaloacetate + Ubiquinol-8 in the cytosol. Malate dehydrogenase (ubiquinone 8 as acceptor) (EC 1.1.5.4), encoded by 1279365.3.3010_40.peg.
- L-malate + Menaquinone 8 → Menaquinol 8 + Oxaloacetate in the cytosol. Malate dehydrogenase (menaquinone 8 as acceptor) (EC 1.1.5.4), encoded by 1279365.3.3010_40.peg.
- L-malate + NAD+ → CO2 + NADH + Pyruvate in the cytosol. malic enzyme (NAD) (EC 1.1.1.38), encoded by HD73_RS10200.
- Menaquinone 8 + Succinate → Fumarate + Menaquinol 8 in the cytosol. succinate dehydrogenase (irreversible) (menaquinone8), encoded by 1279365.3.4810_28.peg or 1279365.3.4811_27.peg or 1279365.3.4812_32.peg.
- ATP + CoA + Succinate ⇌ ADP + phosphate + Succinyl-CoA in the cytosol. succinyl-CoA synthetase (ADP-forming) (EC 6.2.1.5), encoded by 1279365.3.4120_20.peg or 1279365.3.4121_21.peg.
- dihydrolipoamide + Succinyl-CoA → S-Succinyldihydrolipoamide + CoA in the cytosol. succinyl-CoA:enzyme N6-(dihydrolipoyl)lysine S-succinyltransferase, irreversible, encoded by 1279365.3.1483_12.peg or 1279365.3.1484_11.peg.

Subsystem: Citric acid cycle